Lactobacillus rhamnosus strain LR5 (Tjmoutinho/Lactobacillus): Streptomycin biosynthesis
Organism: Lacticaseibacillus rhamnosus
6 reactions and 7 genes.
The model file names no subsystems; reactions are grouped by the subsystem or pathway that their identifiers have in BiGG, VMH, KEGG or MetaCyc, so a group may be only a fragment of its pathway.

1. dTDPglucose 4,6-hydro-lyase, EC 4.2.1.46
   dTDPglucose → H2O + dTDP-4-oxo-6-deoxy-D-glucose  (cytosol)
   Genes: 47715_._310_._peg_._1962

2. dTDP-4-dehydro-6-deoxy-D-glucose 3,5-epimerase, EC 5.1.3.13
   dTDP-4-oxo-6-deoxy-D-glucose ⇌ dTDP-4-oxo-L-rhamnose  (cytosol)
   Genes: 47715_._310_._peg_._1963 or 47715_._310_._peg_._95

3. 1D-myo-Inositol 3-phosphate phosphohydrolase, EC 3.1.3.25
   H2O + Inositol 3-phosphate → Phosphate + L-Inositol  (cytosol)
   Genes: 47715_._310_._peg_._1285

4. myo-Inositol:NAD+ 2-oxidoreductase, EC 1.1.1.18
   NAD + L-Inositol ⇌ NADH + H+ + 2-Inosose  (cytosol)
   Genes: 47715_._310_._peg_._249

5. ATP:streptomycin 6-phosphotransferase, EC 2.7.1.72
   ATP + Streptomycin ⇌ ADP + Streptomycin 6-phosphate  (cytosol)
   Genes: 47715_._310_._peg_._1183

6. ATP:D-glucose 6-phosphotransferase, EC 2.7.1.1, 2.7.1.2
   ATP + D-Glucose ⇌ ADP + H+ + D-glucose-6-phosphate  (cytosol)
   Genes: 47715_._310_._peg_._1618